Reactions with no subsystem in Lactobacillus salivarius HO66, ATCC 11741
Subsystem of AGORA 1.03 Lactobacillus salivarius HO66, ATCC 11741, a genome-scale metabolic model of Lactobacillus salivarius HO66, ATCC 11741. It holds 8 reactions and 15 genes.

1. ATP synthase (four protons for one ATP) (ATPS4)
   ADP [cytosol] + 4 H+ [extracellular space] + phosphate [cytosol] -> ATP [cytosol] + H2O [cytosol] + 3 H+ [cytosol]
   Genes: 525364.3.peg.632 and 525364.3.peg.633 and 525364.3.peg.634 and 525364.3.peg.635 and 525364.3.peg.636 and 525364.3.peg.637 and 525364.3.peg.638 and 525364.3.peg.639

2. cytochrome oxidase bd (ubiquinol-8: 2 protons) (CYTBD)
   2 H+ [cytosol] + 0.5 O2 [cytosol] + Ubiquinol-8 [cytosol] -> H2O [cytosol] + 2 H+ [extracellular space] + Ubiquinone-8 [cytosol]
   Genes: 525364.3.peg.980 and 525364.3.peg.981 and 525364.3.peg.982 and 525364.3.peg.983

3. hydrogenase (ubiquinone-8: 2 protons) (HYD1)
   Hydrogen [cytosol] + 2 H+ [cytosol] + Ubiquinone-8 [cytosol] -> 2 H+ [extracellular space] + Ubiquinol-8 [cytosol]
   Genes: 525364.3.peg.983

4. NADH dehydrogenase (ubiquinone-8 ) (NADH5)
   H+ + NADH + Ubiquinone-8 -> NAD+ + Ubiquinol-8  (cytosol)
   Genes: 525364.3.peg.1268 or 525364.3.peg.308 or 525364.3.peg.977

5. NADH dehydrogenase (demethylmenaquinone-8 & 0 protons) (NADH9)
   2-Demethylmenaquinone 8 + H+ + NADH -> 2-Demethylmenaquinol 8 + NAD+  (cytosol)
   Genes: 525364.3.peg.1268 or 525364.3.peg.308 or 525364.3.peg.977

6. biomass525
   0.0078094 acyl carrier protein + 0.092476 Peptidoglycan polymer (n subunits) + 0.50006 L-alanine + 0.0078094 S-Adenosyl-L-methionine + 0.28827 L-argininium(1+) + 0.23468 L-asparagine + 0.23468 L-aspartate(1-) + 40.1701 ATP + 0.0078094 calcium(2+) + 0.0078094 Chloride + 0.0078094 CoA + 0.0078094 Co2+ + 0.12988 CTP + 0.0078094 Cu2+ + 0.08898 L-cysteine + 0.011747 dATP + 0.011747 dCTP + 0.011747 dGTP + DNA replication + 0.011747 dTTP + 0.0078094 FAD + 0.0078094 Fe2+ + 0.0078094 Fe3+ + 0.25601 L-glutamine + 0.25601 L-glutamate(1-) + 0.5958 Glycine + 0.2091 GTP + 34.7965 H2O + 0.092623 L-histidine + 0.28255 L-isoleucine + 0.0078094 potassium + 0.43866 L-leucine + 0.33355 L-lysinium(1+) + 0.14934 L-methionine + 0.0078094 magnesium + 0.0078094 Mn2+ + 0.0078094 NAD+ + 0.0078094 NADP+ + 0.18056 L-phenylalanine + 0.21543 L-proline + Protein biosynthesis + 0.0078094 Pyridoxal 5-phosphate + 0.0078094 Riboflavin + RNA transcription + 0.2097 L-serine + 0.0078094 sulfate + 0.24665 L-threonine + 0.055157 L-tryptophan + 0.13425 L-tyrosine + 0.092476 Undecaprenyl diphosphate + 0.14027 UTP + 0.4116 L-valine + 0.0078094 Zinc -> 0.092476 Peptidoglycan polymer (n-1 subunits) + 40 ADP + 0.0078094 apoprotein + Produced biomass + 40 H+ + 39.9922 phosphate + 0.6024 Diphosphate  (cytosol)

7. cytochrome oxidase bd (menaquinol-8: 2 protons) (CYTBD2)
   2 H+ [cytosol] + Menaquinol 8 [cytosol] + 0.5 O2 [cytosol] -> H2O [cytosol] + 2 H+ [extracellular space] + Menaquinone 8 [cytosol]
   Genes: 525364.3.peg.982 and 525364.3.peg.983

8. NADH dehydrogenase (menaquinone-8 & 0 protons) (NADH10)
   H+ + Menaquinone 8 + NADH -> Menaquinol 8 + NAD+  (cytosol)
   Genes: 525364.3.peg.1268 or 525364.3.peg.308 or 525364.3.peg.977

Genes: 525364.3.peg.632, 525364.3.peg.633, 525364.3.peg.634, 525364.3.peg.635, 525364.3.peg.636, 525364.3.peg.637, 525364.3.peg.638, 525364.3.peg.639, 525364.3.peg.980, 525364.3.peg.981, 525364.3.peg.982, 525364.3.peg.983, 525364.3.peg.1268, 525364.3.peg.308, 525364.3.peg.977